One subsystem of AGORA2 Escherichia coli TW07793, a genome-scale metabolic model of Escherichia coli TW07793, version 2.01: 564 reactions and 102 genes.

1. Demand for ATP, Cytosolic
   ATP + Water -> ADP + proton + hydrogenphosphate  (cytosol)

2. DNA replication
   -> DNA replication  (cytosol)
   Genes: ECTW07793_RS03430 and unknown gene and ECTW07793_RS08400 and unknown genes and ECTW07793_RS00450 and ECTW07793_RS15600 and ECTW07793_RS18890 and ECTW07793_RS13170 and ECTW07793_RS0222920 and ECTW07793_RS15045 and ECTW07793_RS15615 and ECTW07793_RS01225 and ECTW07793_RS18725 and ECTW07793_RS18960 and ECTW07793_RS09130 and ECTW07793_RS13965 and unknown genes and ECTW07793_RS15605 and ECTW07793_RS05930

3. Protein biosynthesis
   -> Protein biosynthesis  (cytosol)
   Genes: ECTW07793_RS03815 and unknown gene and ECTW07793_RS11275 and ECTW07793_RS17705 and ECTW07793_RS11280 and ECTW07793_RS20605 and ECTW07793_RS17365 and ECTW07793_RS18190 and ECTW07793_RS17630 and ECTW07793_RS10640 and (ECTW07793_RS09125 or ECTW07793_RS04825) and (ECTW07793_RS07995 or ECTW07793_RS19720) and ECTW07793_RS17615 and ECTW07793_RS01275 and ECTW07793_RS10590 and ECTW07793_RS05910 and ECTW07793_RS17545 and ECTW07793_RS07630 and ECTW07793_RS17655 and ECTW07793_RS17695 and ECTW07793_RS11290 and ECTW07793_RS17640 and ECTW07793_RS08835 and unknown gene and ECTW07793_RS14525 and ECTW07793_RS11295 and ECTW07793_RS01980 and ECTW07793_RS17635 and unknown gene and ECTW07793_RS16075 and ECTW07793_RS17995 and ECTW07793_RS17665 and ECTW07793_RS07625 and ECTW07793_RS17750 and ECTW07793_RS17620 and ECTW07793_RS08840 and ECTW07793_RS06695 and ECTW07793_RS17585 and ECTW07793_RS17675 and ECTW07793_RS16440 and ECTW07793_RS17610 and ECTW07793_RS06005 and ECTW07793_RS17580 and ECTW07793_RS12740 and ECTW07793_RS17645 and ECTW07793_RS18185 and ECTW07793_RS0222610 and unknown gene and ECTW07793_RS03420 and ECTW07793_RS07345 and ECTW07793_RS17605 and ECTW07793_RS07620 and ECTW07793_RS16435 and ECTW07793_RS08845 and ECTW07793_RS17700 and ECTW07793_RS18000 and ECTW07793_RS11285 and ECTW07793_RS17590 and ECTW07793_RS13235 and ECTW07793_RS11670 and ECTW07793_RS17600 and ECTW07793_RS16070 and ECTW07793_RS15595 and ECTW07793_RS17715 and ECTW07793_RS17625 and ECTW07793_RS17650 and ECTW07793_RS17660 and ECTW07793_RS02160 and ECTW07793_RS20915 and ECTW07793_RS17595 and (ECTW07793_RS04830 or ECTW07793_RS17690) and ECTW07793_RS17680 and ECTW07793_RS0221490 and ECTW07793_RS20900 and ECTW07793_RS18730 and ECTW07793_RS17550 and ECTW07793_RS17670

4. RNA transcription
   -> RNA transcription  (cytosol)
   Genes: ECTW07793_RS17710 and ECTW07793_RS18775 and ECTW07793_RS08825 and ECTW07793_RS18720 and ECTW07793_RS08830 and unknown gene and ECTW07793_RS21110 and ECTW07793_RS18270 and unknown gene and ECTW07793_RS13515 and unknown gene and ECTW07793_RS15590 and ECTW07793_RS20910

Boundary reactions, cytosol, leaves the system: 4-Hydroxy-benzyl alcohol; 5-deoxyribose; 5-Methylthio-D-ribose; S-Adenosyl-4-methylthio-2-oxobutanoate; glycolaldehyde; Hydroquinone; Sodium; Biotin; 5-Deoxyadenosine; glycine betaine; KDO(2)-lipid IV(A) with laurate; [ThiS protein].

Boundary reactions, cytosol, both ways: 4,5-dihydroxy-2,3-pentanedione; Produced biomass; Peptidoglycan polymer (n-1 subunits); 5,6-Dimethylbenzimidazole; Sulfur; Thiocarboxy-[ThiS protein].

Boundary reactions, extracellular space, both ways: 1,5-Diaminopentane; 1-hydroxy S-ibuprofen; 1-hydroxy S-ibuprofen-glucuronide; 1-OH-midazolam-glucuronide; 1-OH-midazolam; 2-Dehydro-3-deoxy-D-gluconate; 2-Demethylmenaquinone 8; 2-hydroxy-atorvastatin-acid / ortho-hydroxy-atorvastatin acid; 2-hydroxy-atorvastatin-acyl-glucuronide; 2-hydroxy-atorvastatin-lactone / ortho-hydroxy-atorvastatin lactone; 2-hydroxy-atorvastatin-lactone-glucuronide; 2-hydroxy-S-ibuprofen; 2-hydroxy S-ibuprofen-glucuronide; 2-Hydroxyphenylacetate; 2-Oxobutanoate; 2-Hydroxycarbamazepine; 2-Hydroxy Carbamazepine Glucuronide; 2-Hydroxymetronidazole; 2-Hydroxymetronidazole Glucuronide; 3-hydroxy S-ibuprofen; 3-hydroxy S-ibuprofen-glucuronide; 3-methoxy-acetaminophen; 3-Hydroxycarbamazepine; 3-Hydroxy Carbamazepine Glucuronide; 3-Hydroxydesloratadine; 3-Hydroxydesloratadine Glucuronide; 3-Hydroxy N-Desethylamiodarone (3-Hydroxy_MDEA) (M8); 3-Hydroxy N-Desethylamiodarone Glucuronide (3-Hydroxy_MDEA_Glc) (M15); 3-Hydroxymorphinan; 3-Hydroxymorphinan O-Glucuronide; 4-Aminobutanoate; 4-Aminobenzoate; 4-Dehydroxytempol; 4-Dehydroxytempol 1-O-Glucuronide; 4-OH-midazolam-glucuronide; 4-Hydroxydiclofenac; 4-Hydroxydiclofenac Glucuronide; 4-Hydroxybenzyl Ketoprofen; 4-Hydroxybenzyl Ketoprofen Glucuronide; 4-Hydroxy Levamisole (M1); 4-Hydroxy Levamisole Glucuronide; 4-Hydroxymethamphetamine; 4-Hydroxymethamphetamine Glucuronide; 4-Hydroxypropanolol; 4-Hydroxypropranolol Glucuronide; 4-Hydroxytriazolam; 4-Hydroxy Triazolam Glucuronide; 4-Hydroxyvoriconazole; 4-Hydroxyvoriconazole Glucuronide; 4-OH-midazolam; 5-Aminosalicylic Acid (Mesalamine); 5-Fluorouracil; 5-Methyltetrahydrofolate; 5-Hydroxy-Sulfapyridine; 5-Hydroxy-Sulfapyridine-O-Glucuronide; 5-hydroxy-fluvastatin; 5-hydroxy-fluvastatin-glucuronide; 6-beta-OH-gliclazide; 6-beta-OH-gliclazide-glucuronide; 6-hydroxy-fluvastatin; 6-hydroxy-fluvastatin-glucuronide; 7-beta-OH-gliclazide; 7-beta-OH-gliclazide-glucuronide; 7-Dehydrochenodeoxycholate; 3alpha,12alpha-Dihydroxy-7-oxo-5beta-cholanate; 7-hydroxy-Efavirenz; 7-hydroxy-Efavirenz Glucuronide; 8,14-Dihydroxyefavirenz; 8,14-Dihydroxyefavirenz Glucuronide; 8-hydroxy-Efavirenz; 8-hydroxy-Efavirenz Glucuronide; chenodeoxycholate; L-cysteate(1-); N-Hydroxylated Phenacetin; N-Hydroxylated Phenacetin Glucuronide; R-6-Hydroxywarfarin; R-6-Hydroxywarfarin Glucuronate; R-7-Hydroxywarfarin; R-7-Hydroxy Warfarin Glucuronate; R-8-Hydroxywarfarin; R-8-Hydroxywarfarin Glucuronate; S-4-Hydroxywarfarin; S-4-Hydroxywarfarin Glucuronate; S-6-Hydroxywarfarin; S-6-Hydroxywarfarin Glucuronate; Acetate; N-Acetyl-5-Aminosalicylic Acid; Acetyl 4-Aminobenzoylglycine; Acetyl 4-Aminobenzoylglycine Glucuronide; Acetoacetate; Acetaldehyde; N-acetyl-D-glucosamine; N-Acetylisoniazid; acetaminophen/ paracetamol; Acetaminophen Glucuronide; Acetaminophen glucuronide; Adenosine; Adenosylcobalamin; 2-Oxoglutarate; D-alanine; L-alanine; L-alanyl-L-aspartate; L-alanyl-L-glutamine; L-alanyl-L-glutamate; L-alanylglycine; L-alanyl-L-histidine; L-alanyl-L-leucine; L-alanyl-L-threonine; Allantoin; 4-Hydroxyalprazolam; 4-Hydroxyalprazolam Glucuronide; Alpha-Hydroxyalprazolam; Alpha-Hydroxyalprazolam Glucuronide; Desmethylalfentanil (AM14); Desmethylalfentanil Glucuronide (AM14 Glucuronide); AM1c (cyclosporine); AM1c-glucuronide (cyclosporine); N-(4-Hydroxyphenyl)Propanamide (AM5); N-(4-Hydroxyphenyl)Propanamide Glucuronide (AM5 Glucuronide); Desmethylnoralfentanil (AM6); Desmethylnoralfentanil Glucuronide (AM6 Glucuronide); Amiodarone; Carboxylamiodarone (M12); Carboxylamiodarone Glucuronide (M19); Amiodarone Glucuronide (M16); 4-Aminobenzoylglycine; 4-Aminobenzoylglycine Glucuronide; Oxidation Product Of M3 M6; Amantadine M6 Glucuronide; L-arabinose; Arbutin; L-arginine; L-asparagine; L-aspartate; atorvastatin-acid; atorvastatin-acyl-glucuronide / G2; atorvastatin-ether-glucuronide -G1; atorvastatin-lactone; atorvastatin-lactone-ether-glucuronide / G3; (Bis-(P-Hydroxyphenyl)-Pyridyl-2-Methane; Bis-(P-Hydroxy-Phenyl)-Pyridyl-2-Methane Glucuronide; BILR 355; BILR M10; BILR M12; BILR M14; BILR M15; BILR M16; BILR M7; Bosentan; Bosentan Glucuronide.

Boundary reactions, extracellular space, both ways: Biotin; Butyrate; butanesulfonate; benzoate; Benzoic Acid Glucuronide; Benzamide; calcium(2+); S-carboxy ibuprofen; S-carboxy ibuprofen glucuronide; Cob(I)alamin; Cob(II)alamin; Carbamazepine; Carbamazepine Glucuronide; Cadmium; CD6168; CD6168 Glucuronide; L-cysteinylglycine; Chloramphenicol; Chloramphenicol 3-Glucuronide; Choline; Cholate; Citrate; Chloride; Celecoxib; Carboxycelecoxib; Carboxycelecoxib Glucuronide; Celecoxib Glucuronide; Clopidogrel Carboxylic Acid; Clopidogrel Acyl-Beta-D-Glucuronide; Carbon dioxide; Co2+; L-Carnitine; cerivastatin-M1; cerivastatin-M23; cytosine; crotonobetaine; Cu2+; cerivastatin-M1-glucuronide; cerivastatin-M23-glucuronide; Cytidine; Deaminated Amiodarone (M5); Deaminated Amiodarone Glucuronide (M14); 2-deoxyadenosine; Diclofenac; Diclofenac Acyl Glucuronide; Deoxycytidine; Di-N-Desethylamiodarone (DDEA); Di-N-Desethylamiodarone Glucuronide Conjugate (DDEA_Glc); Desmethylastemizole; Desmethylastemozole Glucuronide; Gemcitabine; 2,2-Difluorodeoxyuridine; Deoxyguanosine; 5,6-Dihydro-5-fluorouracil; Digoxin; Digoxin 16-Glucuronide; Deoxyinosine; Deleobuvir; Deleobuvir Glucuronide; Dimethylamine; Dimethyl sulfide; Dimethyl sulfoxide; 5-O-Desmethyl Donepezil; 6-O-Desmethyldonepezil; Donepezil Metabolite M11; Donepezil Metabolite M12; Donepezil Metabolite M13; Donepezil Metabolite M14; Donepezil Metabolite M9; Etravarine Dihydroxylated (M4, M5, M6); Etravarine Dihydroxylated Glucuronide; Dihydroxyvoriconazole; Dihydroxyvoriconazole Glucuronide; 2-deoxy-D-ribose; Deoxyuridine; Dextrorphan; Dextrorphan O-Glucuronide; Efavirenz; Efavirenz Glucuronide; Eltrombopag; Eltrombopag Glucuronide (M2); Eltrombopag M3 (Glucuronide Conjugate); Eltrombopag M4 (Glucuronide Conjugate); Estradiol c; 17beta-estradiol 3-glucosiduronic acid; Estriol c; 16-Glucuronide-estriol; Estrone cytosol; estrone 3-glucosiduronic acid; Ethanolamine; ethanesulfonate; Ethanol; Ezetimibe; Ezetimibe Glucuronide; formaldehyde; 5-Fluorocytosine; Fe2+; Fe3+; Ferrichrome; Folate; Formate; D-Fructose; D-Fructuronate; L-Fucose 1-phosphate; Fumarate; fluvastatin; fluvstatin-glucuronide; des-isopropyl-dihydro-fluvastatin-tetranor; des-isopropyl-dihydro-fluvastatin-tetranor-glucuronide; D-Glucose 6-phosphate; D-Galactose; D-Galactarate; D-Galactonate; galactitol; D-Galacturonate; D-Glucosamine; gamma-butyrobetaine; glucuronide-conjugate of 3-methoxy-acetaminophen; D-glucose; D-gluconate; D-glucarate(2-); D-glucuronate; L-glutamine; Galantamine; Galantamine Glucuronide; L-glutamate; Glycine; Glycyl-L-asparagine; Glycyl-L-aspartate; glycine betaine; Glycerol; Glycerol 3-phosphate; glycolate; Gly-Cys; Glycyl-L-glutamine; Glycyl-L-glutamate; Glycylleucine; Glycyl-L-methionine; Glycylphenylalanine; Glycylproline; Glycyl-L-tyrosine; Gemfibrozil; Gemfibrozil 1-O-Beta-Glucuronide; Gemfibrozil M1 (4-Ring Hydroxylated Metabolite); Gemfibrozil M2 (Benzyl Alcohol Metabolite); Gemfibrozil M3 (Benzoic Acid Metabolite); M3 Glucuronide; M2 Glucuronide; M1 Glucuronide; Guanosine.

Boundary reactions, extracellular space, both ways: glucuronide-thiomethyl-acetaminophen conjugate; proton; Hydrogen; Water; Hexadecanoate (n-C16:0); hexanesulfonate; Hg2+; L-histidine; Hesperetin; Hesperetin 3,7-Diglucuronide; Hesperetin 3-O-Glucuronide (Aglycone Of Hesperidin); Hesperetin 3-O-Sulfate; Hesperetin 3-O-Glucuronide 7-Sulfate; Hesperetin 7-O-Glucuronide (Aglycone Of Hesperidin); Hesperetin 7-O-Sulfate; Hesperetin 7-O-Glucuronide 3-Sulfate; Hypoxanthine; ibuprofen-S; ibuprofen acyl glucuronide; L-Idonate; L-isoleucine; Indomethacin; Indomethacin Glucuronide; indole-3-acetate; Indole; Inosine; Indinavir; Indanyl Glucuronide M1; Isethionic acid; Isoniazid; Isosorbide 5-Mononitrate; Isosorbide 5-Mononitrate 2-Beta-D-Glucuronide; potassium; Ketoprofen (2-(3-Benzoylphenyl)Propionic Acid); Ketoprofen Glucuronide; D-lactate; L-lactate; Lactulose; Lactose; L-leucine; Losartan-E3174/ losartan-M6; Losartan; Losartan-N1-glucuronide; Losartan-M4 (glucuronide derivative); Losartan-N2-glucuronide / Losartan-M7; L-lysine; L-malate; Maltose; Maltohexaose; maltotriose; D-Mannose; D-Mannose 6-phosphate; mannotriose (beta-1,4); Midazolam; Midazolam Glucuronide; Midazolam-Glucuronide; methanol; D-Methionine; L-methionine; L-methionyl-L-alanine; L-methionine-R-sulfoxide; L-Methionine Sulfoxide; magnesium; Misonidazole; Misonidazole Glucuronide; Mn2+; D-Mannitol; 3-(n-Morpholino)Propanesulfonic Acid; Menaquinone 7; Menaquinone 8; Morphine; Morphine 3-Glucuronide; Morphine 6-Glucuronide; methanesulfonate; Metronidazole; Metronidazole Beta-D-Glucuronide; Sodium; Nicotinate; Nicotinamide; Ammonium; NMN; Nitrite; Nitrate; Nisoldipine (M5); Nisoldipine (M5) Glucuronide; Norverapamil; Norverapamil Glucuronide; O2; octadecanoate (n-C18:0); O-Desmethylepigalantamine; O-Desmethylepigalantamine Glucuronide; O-Desmethylgalantamine; O-Desmethylgalantamine Glucuronide; Etravarine Monohydroxylated (M1, M2, M3); Etravarine Monohydroxylated Glucuronide (M7); P-Hydroxyphenobarbital; Phenobarbital O-Glucuronide; Ornithine; phenylacetate; Lead; p-Cresol; L-phenylalanine; Protoheme; p-hydroxyphenylpropionic acid; 3-(3-Hydroxyphenyl)Propionate Glucuronide; Phenacetin Glucuronide; hydrogenphosphate; Pimelate; (R)-Pantothenate; Propionate; Diphosphate; Phenylpropanoate; L-proline; Probenecid; Probenecid Acyl Beta-D-Glucuronide; Prontosil; Prontosil Glucuronide; Propranolol; Propranolol Glucuronide; Paroxetine Mi; Paroxetine Mii; Paroxetine Mii Glucuronide; Paroxetine Mi Glucuronide; Putrescine; pitavastatin; pitavastatin-glucuronide; pravastatin; pravastatin glucuronide; Pyridoxamine; Pyridoxal; Pyridoxine; Ubiquinone-8; R406; Lactam N-Glucuronide Of R406; R529; Glucuronide R529; R788 (Fostamatinib); Regorafenib; regorafenib-N-ß-glucuronide; Repaglinide; Repaglinide Acyl-Beta-D-Glucuronide; D-ribose; Riboflavin; L-Rhamnose; SKF 104557 (N-Despropyl Ropinirole); SKF 104557 Carbamyl Glucuronide; SKF 96990; SKF 96990 Glucuronide; Hydroxy Ropinirole; SKF 89124 Glucuronide.

Boundary reactions, extracellular space, both ways: rosuvastatin; rosuvastatin-glucuronide; Salicin; Sb-611855 (Intermediate Of M3); Sb_Y (Intermediate Of M4); D-glucitol; SCH 488128; SCH 57871; SCH 57871 Glucuronide; selenate; selenite; D-serine; L-serine; Nw 1689 (N-Dealkylated Safinamide); Nw 1689 Acyl Glucuronide; Sulfathiazole; Sulfathiazole Glucuronide; Siroheme; simvastatin-acyl-glucuronide; 2-Sulfamoylacetylphenol; 2-Sulfamoylacetylphenol Glucuronide; simvastatin dihydroxy acid form; SN-38; SN38 glucuronide; sulfate; Spermidine; Sulfinpyrazone; Sulfinpyrazone Glucuronide; Sulfinpyrazone Sulfone; Sulfinpyrazone Sulfone Glucuronide; Sitagliptin; Sitagliptin M3 (Ether Glucuronide Conjugate Of A Hydroxylated Derivative); Sitagliptin M4 (N-Carbomyl Glucuronide Conjugate); Succinate; Sucrose; sulfoacetate; D-Tagaturonate; N-(2-Methyl-3-Chlorophenyl)-Anthranilic Acid; Taurine; Troglitazone; Troglitazone Glucuronide; 5,6,7,8-Tetrahydrofolate; Thiamin; L-threonine; thiomethyl-sulphoxide-conjugate-acetaminophen; Thymidine; Tolfenamic Acid; Tolfenamic Acid 1A; Tolfenamic Acid 1B; Tolfenamic Acid 1X; Tolfenamic Acid 2; Tolfenamic Acid 2A; Tolfenamic Acid 3; Tolfenamic Acid 4; N-(2-Hydroxymethyl-3-Chlorophenyl)-Anthranilic Acid; N-(2-Hydroxymethyl-3-Chloro-4-Hydroxyphenyl)-Anthranilic Acid; N-(2-Formyl-3-Chlorophenyl) Anthranilic Acid; N-(2-Methyl-3- Chloro-4-Hydroxyphenyl)-Anthranilic Acid; Tolfenamic Acid M4A; N-(2-Methyl-3-Chloro-5-Hydroxyphenyl)-Anthranilic Acid; Tolfenamic Acid M5A; Tolfenamic Acid M5B; N-(2-Carboxy-3-Chlorophenyl)-Anthranilic Acid; N-(2-Methyl-3-Chloro-4-Metoxyphenyl)-Anthranilic Acid; Telmisartan; Telmisartan Glucuronide; trimethylamine; thiomethyl-conjugate-acetaminophen; Trimethylamine N-oxide; Tolcapone; Tolcapone N-Acetyl Amino Metabolite; Tolcapone N-Acetyl Amino Glucuronide; Tolcapone Amine Derivative; Tolcapone Amine Glucuronide; Tolcapone 3-Beta-D-Glucuronide; Tempol 1-O-Glucuronide And 4-O-Glucoside; Tempol 4-O-Glucoside; Tempol 4-O-Glucuronide; Tempol Hydroxylamine; Trehalose; L-tryptophan; thiomethyl-sulphoxide-acetaminophen-glucuronide; thiosulfate(2-); tetradecanoate (n-C14:0); L-tyrosine; uracil; Uridine; L-valine; Xanthine; xanthosine; aldehydo-D-xylose; Zinc.

Genes: ECTW07793_RS03430, ECTW07793_RS08400, ECTW07793_RS00450, ECTW07793_RS15600, ECTW07793_RS18890, ECTW07793_RS13170, ECTW07793_RS0222920, ECTW07793_RS15045, ECTW07793_RS15615, ECTW07793_RS01225, ECTW07793_RS18725, ECTW07793_RS18960, ECTW07793_RS09130, ECTW07793_RS13965, ECTW07793_RS15605, ECTW07793_RS05930, ECTW07793_RS03815, ECTW07793_RS11275, ECTW07793_RS17705, ECTW07793_RS11280, ECTW07793_RS20605, ECTW07793_RS17365, ECTW07793_RS18190, ECTW07793_RS17630, ECTW07793_RS10640, ECTW07793_RS09125, ECTW07793_RS04825, ECTW07793_RS07995, ECTW07793_RS19720, ECTW07793_RS17615, ECTW07793_RS01275, ECTW07793_RS10590, ECTW07793_RS05910, ECTW07793_RS17545, ECTW07793_RS07630, ECTW07793_RS17655, ECTW07793_RS17695, ECTW07793_RS11290, ECTW07793_RS17640, ECTW07793_RS08835, ECTW07793_RS14525, ECTW07793_RS11295, ECTW07793_RS01980, ECTW07793_RS17635, ECTW07793_RS16075, ECTW07793_RS17995, ECTW07793_RS17665, ECTW07793_RS07625, ECTW07793_RS17750, ECTW07793_RS17620, ECTW07793_RS08840, ECTW07793_RS06695, ECTW07793_RS17585, ECTW07793_RS17675, ECTW07793_RS16440, ECTW07793_RS17610, ECTW07793_RS06005, ECTW07793_RS17580, ECTW07793_RS12740, ECTW07793_RS17645, ECTW07793_RS18185, ECTW07793_RS0222610, ECTW07793_RS03420, ECTW07793_RS07345, ECTW07793_RS17605, ECTW07793_RS07620, ECTW07793_RS16435, ECTW07793_RS08845, ECTW07793_RS17700, ECTW07793_RS18000, ECTW07793_RS11285, ECTW07793_RS17590, ECTW07793_RS13235, ECTW07793_RS11670, ECTW07793_RS17600, ECTW07793_RS16070, ECTW07793_RS15595, ECTW07793_RS17715, ECTW07793_RS17625, ECTW07793_RS17650, ECTW07793_RS17660, ECTW07793_RS02160, ECTW07793_RS20915, ECTW07793_RS17595, ECTW07793_RS04830, ECTW07793_RS17690, ECTW07793_RS17680, ECTW07793_RS0221490, ECTW07793_RS20900, ECTW07793_RS18730, ECTW07793_RS17550, ECTW07793_RS17670, ECTW07793_RS17710, ECTW07793_RS18775, ECTW07793_RS08825, ECTW07793_RS18720, ECTW07793_RS08830, ECTW07793_RS21110, ECTW07793_RS18270, ECTW07793_RS13515, ECTW07793_RS15590, ECTW07793_RS20910

Subsystem: Exchange/demand reaction